Phycisphaera-mikurensis (paromita98/RECONSTRUCTION-OF-GENOME-SCALE-METABOLIC-MODEL): superoxide radicals degradation
Organism: Phycisphaera mikurensis
4 reactions and 2 genes.

1. hydrogen-peroxide:hydrogen-peroxide oxidoreductase (rxn00006_c0), EC 1.11.1.6, 1.11.1.21
   2 H2O2 -> 2 H2O + O2  (cytosol)
   KEGG R00009; MetaNetX MNXR96455

2. methanol:hydrogen-peroxide oxidoreductase (rxn00427_c0), EC 1.11.1.6, 1.11.1.21
   H2O2 + Methanol -> 2 H2O + Formaldehyde  (cytosol)
   KEGG R00602; MetaNetX MNXR103159

3. Hydorogen-peroxide:hydrogen-peroxide oxidoreductase (rxn11962_c0), EC 1.11.1.6, 1.11.1.21
   4 O2 + 2 3-Hydroxyanthranilate -> 2 H+ + 2 H2O2 + 2 O2- + Cinnavalininate  (cytosol)

4. Superoxide:superoxide oxidoreductase (rxn00206_c0), EC 1.15.1.1
   2 H+ + 2 O2- -> H2O2 + O2  (cytosol)
   Genes: NC_017080_1_1373834_1373202 or NC_017080_1_2355466_2356068